One subsystem of model_lp7 (SystemsBioinformatics/pub-data), a genome-scale metabolic model of Lactiplantibacillus plantarum WCFS1: 10 reactions and 4 genes.

1. R01090 (L-Leucine+2-Oxoglutarate<=>4-Methyl-2-oxopentanoate+L-Glutamate)
   2-Oxoglutarate + L-Leucine <=> 4-Methyl-2-oxopentanoate + L-Glutamate  (C 00001)
   Genes: lp_2390

2. R02199 (L-Isoleucine+2-Oxoglutarate<=>(S)-3-Methyl-2-oxopentanoicacid+L-Glutamate)
   2-Oxoglutarate + L-Isoleucine <=> (S)-3-Methyl-2-oxopentanoic acid + L-Glutamate  (C 00001)
   Genes: lp_2390

3. R01214 (L-Valine+2-Oxoglutarate<=>3-Methyl-2-oxobutanoicacid+L-Glutamate)
   2-Oxoglutarate + L-Valine <=> 3-Methyl-2-oxobutanoic acid + L-Glutamate  (C 00001)
   Genes: lp_2390

4. R01434 (L-Valine+H2O+NAD+<=>3-Methyl-2-oxobutanoicacid+Ammonia+NADH+H+)
   NAD+ + L-Valine + H2O <=> 3-Methyl-2-oxobutanoic acid + Ammonia + H+ + NADH  (C 00001)
   Genes: lp_2176

5. R01213 (alpha-Isopropylmalate+CoA<=>Acetyl-CoA+3-Methyl-2-oxobutanoicacid+H2O)
   alpha-Isopropylmalate + CoA <=> Acetyl-CoA + 3-Methyl-2-oxobutanoic acid + H2O  (C 00001)
   Genes: lp_3476

6. R02196 (L-Isoleucine+NAD++H2O<=>(S)-3-Methyl-2-oxopentanoicacid+Ammonia+NADH+H+)
   L-Isoleucine + NAD+ + H2O <=> (S)-3-Methyl-2-oxopentanoic acid + Ammonia + H+ + NADH  (C 00001)
   Genes: lp_2176

7. R01652 (4-Methyl-2-oxopentanoate+CO2<=>(2S)-2-Isopropyl-3-oxosuccinate)
   4-Methyl-2-oxopentanoate + CO2 <=> (2S)-2-Isopropyl-3-oxosuccinate  (C 00001)

8. R01088 (L-Leucine+H2O+NAD+<=>4-Methyl-2-oxopentanoate+Ammonia+NADH+H+)
   NAD+ + L-Leucine + H2O <=> 4-Methyl-2-oxopentanoate + Ammonia + H+ + NADH  (C 00001)
   Genes: lp_2176

9. R00226 ((S)-2-Acetolactate+CO2<=>2Pyruvate)
   (S)-2-Acetolactate + CO2 <=> 2 Pyruvate  (C 00001)
   Genes: lp_1005

10. R08648 (Pyruvate+2-Oxobutanoate<=>(S)-2-Aceto-2-hydroxybutanoate+CO2)
   2-Oxobutanoate + Pyruvate <=> (S)-2-Aceto-2-hydroxybutanoate + CO2  (C 00001)
   Genes: lp_1005

Subsystem: Valine, leucine and isoleucine biosynthesis